One subsystem of outputA (diCenzo-GC/Tn-Core), a genome-scale metabolic model of an organism or community that the file does not name: 5 reactions and 17 genes.
The model file names no subsystems; reactions are grouped by the subsystem or pathway that their identifiers have in BiGG, VMH, KEGG or MetaCyc, so a group may be only a fragment of its pathway.

- NAD + Glycerol <-> H+ + NADH + Glycerone in the cytosol. Glycerol:NAD+ oxidoreductase (EC 1.1.1.6), encoded by smc02038.
- ATP + Glycerone <-> ADP + Glycerone-phosphate in the cytosol. ATP:glycerone phosphotransferase (EC 2.7.1.29), encoded by smb20767 or (smb20307 or smb20313) or (smb20314 or smb20312).
- NAD + Glycerol <-> H+ + NADH + D-Glyceraldehyde in the cytosol. Glycerol:NAD+ oxidoreductase (EC 1.1.1.-, 1.1.1.1, 1.1.1.21), encoded by smc00105 or smc00680 or smc01816 or smc03929 or sma1296 or smc04270 or sma0263 or smc01582.
- H2O + NAD + D-Glyceraldehyde -> 2 H+ + NADH + Glycerate in the cytosol. D-Glyceraldehyde:NAD+ oxidoreductase (EC 1.2.1.3), encoded by sma0796 or sma0220.
- ATP + Glycerol <-> ADP + Glycerol-3-phosphate in the cytosol. ATP:glycerol 3-phosphotransferase (EC 2.7.1.30), encoded by smb21009.

Genes: smb20767, smb20307, smb20313, smb20314, smb20312, smc02038, smc00105, smc00680, smc01816, smc03929, sma1296, smc04270, sma0263, smc01582, smb21009, sma0796, sma0220

Subsystem: Glycerolipid metabolism